One subsystem of v1 (niazchebuet/mazie_CH), a genome-scale metabolic model of Zea mays: 89 reactions and 68 genes (part 2 of 2).
The model file names no subsystems; reactions are grouped by the subsystem or pathway that their identifiers have in BiGG, VMH, KEGG or MetaCyc, so a group may be only a fragment of its pathway.

- 2-Succinylbenzoyl-CoA => H2O + 1,4-Dihydroxy-2-Naphthoyl-CoA in the  Bundle sheath cytosol. 4-(2-carboxyphenyl)-4-oxobutanoyl-CoA dehydratase (cyclizing), encoded by LOC100304279 [GRMZM2G060156].
- H2O + 1,4-Dihydroxy-2-Naphthoyl-CoA => CoA + 1,4-Dihydroxy-2-Naphthoate in the  Bundle sheath cytosol. 1,4-dihydroxy-2-naphthoyl-CoA hydrolase, no gene assigned.
- Chorismate => Isochorismate in the  Mesophyll cytosol. chorismate hydroxymutase, encoded by GRMZM2G030570 or LOC100275708 [GRMZM2G022837].
- 2-Ketoglutarate + Isochorismate => CO2 + 2-Succinyl-5-Enolpyruvyl-6-Hydroxy-3-Cyclohexene-1-Carboxylate in the  Mesophyll cytosol. 2-succinyl-5-enolpyruvyl-6-hydroxy-3-cyclohexene-1-carboxylate synthase, encoded by GRMZM2G433002.
- 2-Succinyl-5-Enolpyruvyl-6-Hydroxy-3-Cyclohexene-1-Carboxylate => Pyruvate + (1R,6R)-6-Hydroxy-2-Succinylcyclohexa-2,4-Diene-1-Carboxylate in the  Mesophyll cytosol. 2-succinyl-6-hydroxy-2,4-cyclohexadiene-1-carboxylate synthase, no gene assigned.
- (1R,6R)-6-Hydroxy-2-Succinylcyclohexa-2,4-Diene-1-Carboxylate => H2O + 2-Succinylbenzoate in the  Mesophyll cytosol. (1R,6R)-6-hydroxy-2-succinylcyclohexa-2,4-diene-1-carboxylate hydrolyase (2-succinylbenzoate-forming), encoded by GRMZM2G433002.
- ATP + CoA + 2-Succinylbenzoate <=> Diphosphate + AMP + 2-Succinylbenzoyl-CoA in the  Mesophyll cytosol. O-Succinylbenzoate CoA ligase (AMP-forming), encoded by LOC100275595 [GRMZM2G066426].
- 2-Succinylbenzoyl-CoA => H2O + 1,4-Dihydroxy-2-Naphthoyl-CoA in the  Mesophyll cytosol. 4-(2-carboxyphenyl)-4-oxobutanoyl-CoA dehydratase (cyclizing), encoded by LOC100304279 [GRMZM2G060156].
- H2O + 1,4-Dihydroxy-2-Naphthoyl-CoA => CoA + 1,4-Dihydroxy-2-Naphthoate in the  Mesophyll cytosol. 1,4-dihydroxy-2-naphthoyl-CoA hydrolase, no gene assigned.
- Chorismate => Isochorismate in the  Mesophyll plastid. chorismate hydroxymutase, encoded by GRMZM2G030570 or LOC100275708 [GRMZM2G022837].
- Oxygen + H+ + NADPH + Trans-Cinnamate => H2O + 4-Coumarate + NADP in the  Bundle sheath cytosol. trans-cinnamate,NADPH oxygen oxidoreductase (4-hydroxylating), encoded by LOC103636555 [GRMZM2G010468].
- ATP + 4-Coumarate + CoA => Diphosphate + AMP + P-Coumaroyl-CoA in the  Bundle sheath cytosol. 4-Coumarate CoA ligase (AMP-forming), encoded by LOC100274307 [GRMZM2G096020] or LOC100382272 [GRMZM2G055320] or LOC100283944 [GRMZM2G145179] or LOC103653944 [GRMZM2G054013] or LOC100191850 [GRMZM2G122787] or AF466202.2_FGP012 or LOC100272376 [GRMZM5G805585] or LOC100383549 [GRMZM2G091643] or LOC542166 [GRMZM2G075333] or GRMZM2G174732 or LOC100283944 [GRMZM2G014651] or LOC103637741 [GRMZM2G433624] or LOC100191997 [GRMZM2G048522].
- H+ + NADPH + Oxygen + Trans-Cinnamate => H2O + NADP + 4-Coumarate in the  Bundle sheath plastid. trans-cinnamate,NADPH oxygen oxidoreductase (4-hydroxylating), encoded by LOC103636555 [GRMZM2G010468].
- 3-(4-Hydroxyphenyl)Lactate <=> H2O + 4-Coumarate in the  Bundle sheath plastid. 3-(4-hydroxyphenyl)lactate hydro-lyase (4-coumarate-forming), encoded by LOC100273566 [GRMZM2G024482] or LOC100283232 [GRMZM2G055667] or LOC100273566 [GRMZM2G024482] or GRMZM2G151087 or LOC100283232 [GRMZM2G055667] or GRMZM2G151087.
- Oxygen + H+ + NADPH + Trans-Cinnamate => H2O + 4-Coumarate + NADP in the  Mesophyll cytosol. trans-cinnamate,NADPH oxygen oxidoreductase (4-hydroxylating), encoded by LOC103636555 [GRMZM2G010468].
- ATP + 4-Coumarate + CoA => Diphosphate + AMP + P-Coumaroyl-CoA in the  Mesophyll cytosol. 4-Coumarate CoA ligase (AMP-forming), encoded by LOC100274307 [GRMZM2G096020] or LOC100382272 [GRMZM2G055320] or LOC100283944 [GRMZM2G145179] or LOC103653944 [GRMZM2G054013] or LOC100191850 [GRMZM2G122787] or AF466202.2_FGP012 or LOC100272376 [GRMZM5G805585] or LOC100383549 [GRMZM2G091643] or LOC542166 [GRMZM2G075333] or GRMZM2G174732 or LOC100283944 [GRMZM2G014651] or LOC103637741 [GRMZM2G433624] or LOC100191997 [GRMZM2G048522].
- Oxygen + 2-Hexaprenyl-6-Methoxyphenol => H2O + 2-Hexaprenyl-6-Methoxy-1,4-Benzoquinone in the  Bundle sheath plastid. rxn03390, encoded by LOC100274274 [GRMZM2G140817] or LOC100382613 [GRMZM2G134270] or LOC100274274 [GRMZM2G140817] or LOC100191562 [GRMZM2G065635] or LOC100274274 [GRMZM2G140817] or GRMZM2G454425 or LOC100382613 [GRMZM2G134270] or LOC100191562 [GRMZM2G065635] or LOC100382613 [GRMZM2G134270] or GRMZM2G454425 or LOC100191562 [GRMZM2G065635] or GRMZM2G454425.
- S-Adenosyl-L-Methionine + 2-Hexaprenyl-6-Methoxy-1,4-Benzoquinone => Adenosyl-Homo-Cys + 2-Hexaprenyl-3-Methyl-6-Methoxy-1,4-Benzoquinone in the  Bundle sheath plastid. rxn03391, encoded by LOC100279709 [GRMZM2G105755] or LOC100283446 [GRMZM2G003038] or LOC100279709 [GRMZM2G105755] or LOC100284053 [GRMZM2G136599] or LOC100279709 [GRMZM2G105755] or AC198353.5_FG004 or LOC100279709 [GRMZM2G105755] or LOC100274531 [GRMZM2G160752] or LOC100279709 [GRMZM2G105755] or LOC100273522 [GRMZM2G037624] or LOC100283446 [GRMZM2G003038] or LOC100284053 [GRMZM2G136599] or LOC100283446 [GRMZM2G003038] or AC198353.5_FG004 or LOC100283446 [GRMZM2G003038] or LOC100274531 [GRMZM2G160752] or LOC100283446 [GRMZM2G003038] or LOC100273522 [GRMZM2G037624] or LOC100284053 [GRMZM2G136599] or AC198353.5_FG004 or LOC100284053 [GRMZM2G136599] or LOC100274531 [GRMZM2G160752] or LOC100284053 [GRMZM2G136599] or LOC100273522 [GRMZM2G037624] or AC198353.5_FG004 or LOC100274531 [GRMZM2G160752] or AC198353.5_FG004 or LOC100273522 [GRMZM2G037624] or LOC100274531 [GRMZM2G160752] or LOC100273522 [GRMZM2G037624].
- H+ + NADPH + Oxygen + 2-Hexaprenyl-3-Methyl-6-Methoxy-1,4-Benzoquinone <=> H2O + NADP + 2-Hexaprenyl-3-Methyl-5-Hydroxy-6-Methoxy-1,4-Benzoquinone in the  Bundle sheath plastid. rxn03392, encoded by LOC103646858 [GRMZM2G141383].
- Oxygen + 2-Hexaprenyl-6-Methoxyphenol => H2O + 2-Hexaprenyl-6-Methoxy-1,4-Benzoquinone in the  Mesophyll plastid. rxn03390, encoded by LOC100274274 [GRMZM2G140817] or LOC100382613 [GRMZM2G134270] or LOC100274274 [GRMZM2G140817] or LOC100191562 [GRMZM2G065635] or LOC100274274 [GRMZM2G140817] or GRMZM2G454425 or LOC100382613 [GRMZM2G134270] or LOC100191562 [GRMZM2G065635] or LOC100382613 [GRMZM2G134270] or GRMZM2G454425 or LOC100191562 [GRMZM2G065635] or GRMZM2G454425.
- S-Adenosyl-L-Methionine + 2-Hexaprenyl-6-Methoxy-1,4-Benzoquinone => Adenosyl-Homo-Cys + 2-Hexaprenyl-3-Methyl-6-Methoxy-1,4-Benzoquinone in the  Mesophyll plastid. rxn03391, encoded by LOC100279709 [GRMZM2G105755] or LOC100283446 [GRMZM2G003038] or LOC100279709 [GRMZM2G105755] or LOC100284053 [GRMZM2G136599] or LOC100279709 [GRMZM2G105755] or AC198353.5_FG004 or LOC100279709 [GRMZM2G105755] or LOC100274531 [GRMZM2G160752] or LOC100279709 [GRMZM2G105755] or LOC100273522 [GRMZM2G037624] or LOC100283446 [GRMZM2G003038] or LOC100284053 [GRMZM2G136599] or LOC100283446 [GRMZM2G003038] or AC198353.5_FG004 or LOC100283446 [GRMZM2G003038] or LOC100274531 [GRMZM2G160752] or LOC100283446 [GRMZM2G003038] or LOC100273522 [GRMZM2G037624] or LOC100284053 [GRMZM2G136599] or AC198353.5_FG004 or LOC100284053 [GRMZM2G136599] or LOC100274531 [GRMZM2G160752] or LOC100284053 [GRMZM2G136599] or LOC100273522 [GRMZM2G037624] or AC198353.5_FG004 or LOC100274531 [GRMZM2G160752] or AC198353.5_FG004 or LOC100273522 [GRMZM2G037624] or LOC100274531 [GRMZM2G160752] or LOC100273522 [GRMZM2G037624].
- H+ + NADPH + Oxygen + 2-Hexaprenyl-3-Methyl-6-Methoxy-1,4-Benzoquinone <=> H2O + NADP + 2-Hexaprenyl-3-Methyl-5-Hydroxy-6-Methoxy-1,4-Benzoquinone in the  Mesophyll plastid. rxn03392, encoded by LOC103646858 [GRMZM2G141383].
- S-Adenosyl-L-Methionine + 2-Demethylmenaquinone => Adenosyl-Homo-Cys + Menaquinone in the  Bundle sheath mitochondria. S-adenosyl-L-methione demethylmenaquinone methyltransferase, encoded by LOC100279709 [GRMZM2G105755] or LOC100283446 [GRMZM2G003038] or LOC100279709 [GRMZM2G105755] or LOC100284053 [GRMZM2G136599] or LOC100279709 [GRMZM2G105755] or AC198353.5_FG004 or LOC100279709 [GRMZM2G105755] or LOC100274531 [GRMZM2G160752] or LOC100279709 [GRMZM2G105755] or LOC100273522 [GRMZM2G037624] or LOC100283446 [GRMZM2G003038] or LOC100284053 [GRMZM2G136599] or LOC100283446 [GRMZM2G003038] or AC198353.5_FG004 or LOC100283446 [GRMZM2G003038] or LOC100274531 [GRMZM2G160752] or LOC100283446 [GRMZM2G003038] or LOC100273522 [GRMZM2G037624] or LOC100284053 [GRMZM2G136599] or AC198353.5_FG004 or LOC100284053 [GRMZM2G136599] or LOC100274531 [GRMZM2G160752] or LOC100284053 [GRMZM2G136599] or LOC100273522 [GRMZM2G037624] or AC198353.5_FG004 or LOC100274531 [GRMZM2G160752] or AC198353.5_FG004 or LOC100273522 [GRMZM2G037624] or LOC100274531 [GRMZM2G160752] or LOC100273522 [GRMZM2G037624].
- S-Adenosyl-L-Methionine + 2-Demethylmenaquinone => Adenosyl-Homo-Cys + Menaquinone in the  Bundle Sheath Peroxisome. S-adenosyl-L-methione demethylmenaquinone methyltransferase, encoded by LOC100279709 [GRMZM2G105755] or LOC100283446 [GRMZM2G003038] or LOC100279709 [GRMZM2G105755] or LOC100284053 [GRMZM2G136599] or LOC100279709 [GRMZM2G105755] or AC198353.5_FG004 or LOC100279709 [GRMZM2G105755] or LOC100274531 [GRMZM2G160752] or LOC100279709 [GRMZM2G105755] or LOC100273522 [GRMZM2G037624] or LOC100283446 [GRMZM2G003038] or LOC100284053 [GRMZM2G136599] or LOC100283446 [GRMZM2G003038] or AC198353.5_FG004 or LOC100283446 [GRMZM2G003038] or LOC100274531 [GRMZM2G160752] or LOC100283446 [GRMZM2G003038] or LOC100273522 [GRMZM2G037624] or LOC100284053 [GRMZM2G136599] or AC198353.5_FG004 or LOC100284053 [GRMZM2G136599] or LOC100274531 [GRMZM2G160752] or LOC100284053 [GRMZM2G136599] or LOC100273522 [GRMZM2G037624] or AC198353.5_FG004 or LOC100274531 [GRMZM2G160752] or AC198353.5_FG004 or LOC100273522 [GRMZM2G037624] or LOC100274531 [GRMZM2G160752] or LOC100273522 [GRMZM2G037624].
- S-Adenosyl-L-Methionine + 2-Demethylmenaquinone => Adenosyl-Homo-Cys + Menaquinone in the  Mesophyll mitochondria. S-adenosyl-L-methione demethylmenaquinone methyltransferase, encoded by LOC100279709 [GRMZM2G105755] or LOC100283446 [GRMZM2G003038] or LOC100279709 [GRMZM2G105755] or LOC100284053 [GRMZM2G136599] or LOC100279709 [GRMZM2G105755] or AC198353.5_FG004 or LOC100279709 [GRMZM2G105755] or LOC100274531 [GRMZM2G160752] or LOC100279709 [GRMZM2G105755] or LOC100273522 [GRMZM2G037624] or LOC100283446 [GRMZM2G003038] or LOC100284053 [GRMZM2G136599] or LOC100283446 [GRMZM2G003038] or AC198353.5_FG004 or LOC100283446 [GRMZM2G003038] or LOC100274531 [GRMZM2G160752] or LOC100283446 [GRMZM2G003038] or LOC100273522 [GRMZM2G037624] or LOC100284053 [GRMZM2G136599] or AC198353.5_FG004 or LOC100284053 [GRMZM2G136599] or LOC100274531 [GRMZM2G160752] or LOC100284053 [GRMZM2G136599] or LOC100273522 [GRMZM2G037624] or AC198353.5_FG004 or LOC100274531 [GRMZM2G160752] or AC198353.5_FG004 or LOC100273522 [GRMZM2G037624] or LOC100274531 [GRMZM2G160752] or LOC100273522 [GRMZM2G037624].
- All-Trans-Octaprenyl Diphosphate + 1,4-Dihydroxy-2-Naphthoate => CO2 + Diphosphate + 2-Demethylmenaquinone in the  Bundle sheath plastid. all-trans-polyprenyl diphosphate 1,4-dihydroxy-2-naphthoate polyprenyltransferase, encoded by LOC100191875 [GRMZM2G112728] or LOC100285808 [GRMZM2G097283] or LOC100191875 [GRMZM2G112728] or LOC100192579 [GRMZM2G033219] or LOC100191875 [GRMZM2G112728] or LOC100274057 [GRMZM2G178859] or LOC100285808 [GRMZM2G097283] or LOC100192579 [GRMZM2G033219] or LOC100285808 [GRMZM2G097283] or LOC100274057 [GRMZM2G178859] or LOC100192579 [GRMZM2G033219] or LOC100274057 [GRMZM2G178859].
- S-Adenosyl-L-Methionine + 2-Demethylmenaquinone => Adenosyl-Homo-Cys + Menaquinone in the  Bundle sheath plastid. S-adenosyl-L-methione demethylmenaquinone methyltransferase, encoded by LOC100279709 [GRMZM2G105755] or LOC100283446 [GRMZM2G003038] or LOC100279709 [GRMZM2G105755] or LOC100284053 [GRMZM2G136599] or LOC100279709 [GRMZM2G105755] or AC198353.5_FG004 or LOC100279709 [GRMZM2G105755] or LOC100274531 [GRMZM2G160752] or LOC100279709 [GRMZM2G105755] or LOC100273522 [GRMZM2G037624] or LOC100283446 [GRMZM2G003038] or LOC100284053 [GRMZM2G136599] or LOC100283446 [GRMZM2G003038] or AC198353.5_FG004 or LOC100283446 [GRMZM2G003038] or LOC100274531 [GRMZM2G160752] or LOC100283446 [GRMZM2G003038] or LOC100273522 [GRMZM2G037624] or LOC100284053 [GRMZM2G136599] or AC198353.5_FG004 or LOC100284053 [GRMZM2G136599] or LOC100274531 [GRMZM2G160752] or LOC100284053 [GRMZM2G136599] or LOC100273522 [GRMZM2G037624] or AC198353.5_FG004 or LOC100274531 [GRMZM2G160752] or AC198353.5_FG004 or LOC100273522 [GRMZM2G037624] or LOC100274531 [GRMZM2G160752] or LOC100273522 [GRMZM2G037624].
- All-Trans-Octaprenyl Diphosphate + 1,4-Dihydroxy-2-Naphthoate => CO2 + Diphosphate + 2-Demethylmenaquinone in the  Mesophyll plastid. all-trans-polyprenyl diphosphate 1,4-dihydroxy-2-naphthoate polyprenyltransferase, encoded by LOC100191875 [GRMZM2G112728] or LOC100285808 [GRMZM2G097283] or LOC100191875 [GRMZM2G112728] or LOC100192579 [GRMZM2G033219] or LOC100191875 [GRMZM2G112728] or LOC100274057 [GRMZM2G178859] or LOC100285808 [GRMZM2G097283] or LOC100192579 [GRMZM2G033219] or LOC100285808 [GRMZM2G097283] or LOC100274057 [GRMZM2G178859] or LOC100192579 [GRMZM2G033219] or LOC100274057 [GRMZM2G178859].
- S-Adenosyl-L-Methionine + 2-Demethylmenaquinone => Adenosyl-Homo-Cys + Menaquinone in the  Mesophyll plastid. S-adenosyl-L-methione demethylmenaquinone methyltransferase, encoded by LOC100279709 [GRMZM2G105755] or LOC100283446 [GRMZM2G003038] or LOC100279709 [GRMZM2G105755] or LOC100284053 [GRMZM2G136599] or LOC100279709 [GRMZM2G105755] or AC198353.5_FG004 or LOC100279709 [GRMZM2G105755] or LOC100274531 [GRMZM2G160752] or LOC100279709 [GRMZM2G105755] or LOC100273522 [GRMZM2G037624] or LOC100283446 [GRMZM2G003038] or LOC100284053 [GRMZM2G136599] or LOC100283446 [GRMZM2G003038] or AC198353.5_FG004 or LOC100283446 [GRMZM2G003038] or LOC100274531 [GRMZM2G160752] or LOC100283446 [GRMZM2G003038] or LOC100273522 [GRMZM2G037624] or LOC100284053 [GRMZM2G136599] or AC198353.5_FG004 or LOC100284053 [GRMZM2G136599] or LOC100274531 [GRMZM2G160752] or LOC100284053 [GRMZM2G136599] or LOC100273522 [GRMZM2G037624] or AC198353.5_FG004 or LOC100274531 [GRMZM2G160752] or AC198353.5_FG004 or LOC100273522 [GRMZM2G037624] or LOC100274531 [GRMZM2G160752] or LOC100273522 [GRMZM2G037624].
- Phytyl Diphosphate + 1,4-Dihydroxy-2-Naphthoate => CO2 + Diphosphate + 2-Phytyl-1,4-Naphthoquinone in the  Bundle sheath plastid. rxn04673, encoded by LOC100191875 [GRMZM2G112728] or LOC100285808 [GRMZM2G097283] or LOC100191875 [GRMZM2G112728] or LOC100192579 [GRMZM2G033219] or LOC100191875 [GRMZM2G112728] or LOC100274057 [GRMZM2G178859] or LOC100285808 [GRMZM2G097283] or LOC100192579 [GRMZM2G033219] or LOC100285808 [GRMZM2G097283] or LOC100274057 [GRMZM2G178859] or LOC100192579 [GRMZM2G033219] or LOC100274057 [GRMZM2G178859].
- S-Adenosyl-L-Methionine + 2-Phytyl-1,4-Naphthoquinone => Adenosyl-Homo-Cys + Phylloquinone in the  Bundle sheath plastid. rxn04674, encoded by LOC100279709 [GRMZM2G105755] or LOC100283446 [GRMZM2G003038] or LOC100279709 [GRMZM2G105755] or LOC100284053 [GRMZM2G136599] or LOC100279709 [GRMZM2G105755] or AC198353.5_FG004 or LOC100279709 [GRMZM2G105755] or LOC100274531 [GRMZM2G160752] or LOC100279709 [GRMZM2G105755] or LOC100273522 [GRMZM2G037624] or LOC100283446 [GRMZM2G003038] or LOC100284053 [GRMZM2G136599] or LOC100283446 [GRMZM2G003038] or AC198353.5_FG004 or LOC100283446 [GRMZM2G003038] or LOC100274531 [GRMZM2G160752] or LOC100283446 [GRMZM2G003038] or LOC100273522 [GRMZM2G037624] or LOC100284053 [GRMZM2G136599] or AC198353.5_FG004 or LOC100284053 [GRMZM2G136599] or LOC100274531 [GRMZM2G160752] or LOC100284053 [GRMZM2G136599] or LOC100273522 [GRMZM2G037624] or AC198353.5_FG004 or LOC100274531 [GRMZM2G160752] or AC198353.5_FG004 or LOC100273522 [GRMZM2G037624] or LOC100274531 [GRMZM2G160752] or LOC100273522 [GRMZM2G037624].
- Phytyl Diphosphate + 1,4-Dihydroxy-2-Naphthoate => CO2 + Diphosphate + 2-Phytyl-1,4-Naphthoquinone in the  Mesophyll plastid. rxn04673, encoded by LOC100191875 [GRMZM2G112728] or LOC100285808 [GRMZM2G097283] or LOC100191875 [GRMZM2G112728] or LOC100192579 [GRMZM2G033219] or LOC100191875 [GRMZM2G112728] or LOC100274057 [GRMZM2G178859] or LOC100285808 [GRMZM2G097283] or LOC100192579 [GRMZM2G033219] or LOC100285808 [GRMZM2G097283] or LOC100274057 [GRMZM2G178859] or LOC100192579 [GRMZM2G033219] or LOC100274057 [GRMZM2G178859].
- S-Adenosyl-L-Methionine + 2-Phytyl-1,4-Naphthoquinone => Adenosyl-Homo-Cys + Phylloquinone in the  Mesophyll plastid. rxn04674, encoded by LOC100279709 [GRMZM2G105755] or LOC100283446 [GRMZM2G003038] or LOC100279709 [GRMZM2G105755] or LOC100284053 [GRMZM2G136599] or LOC100279709 [GRMZM2G105755] or AC198353.5_FG004 or LOC100279709 [GRMZM2G105755] or LOC100274531 [GRMZM2G160752] or LOC100279709 [GRMZM2G105755] or LOC100273522 [GRMZM2G037624] or LOC100283446 [GRMZM2G003038] or LOC100284053 [GRMZM2G136599] or LOC100283446 [GRMZM2G003038] or AC198353.5_FG004 or LOC100283446 [GRMZM2G003038] or LOC100274531 [GRMZM2G160752] or LOC100283446 [GRMZM2G003038] or LOC100273522 [GRMZM2G037624] or LOC100284053 [GRMZM2G136599] or AC198353.5_FG004 or LOC100284053 [GRMZM2G136599] or LOC100274531 [GRMZM2G160752] or LOC100284053 [GRMZM2G136599] or LOC100273522 [GRMZM2G037624] or AC198353.5_FG004 or LOC100274531 [GRMZM2G160752] or AC198353.5_FG004 or LOC100273522 [GRMZM2G037624] or LOC100274531 [GRMZM2G160752] or LOC100273522 [GRMZM2G037624].
- S-Adenosyl-L-Methionine + 2-Phytyl-1,4-Naphthoquinone => Adenosyl-Homo-Cys + Phylloquinone in the  Bundle sheath mitochondria. rxn04674, encoded by LOC100279709 [GRMZM2G105755] or LOC100283446 [GRMZM2G003038] or LOC100279709 [GRMZM2G105755] or LOC100284053 [GRMZM2G136599] or LOC100279709 [GRMZM2G105755] or AC198353.5_FG004 or LOC100279709 [GRMZM2G105755] or LOC100274531 [GRMZM2G160752] or LOC100279709 [GRMZM2G105755] or LOC100273522 [GRMZM2G037624] or LOC100283446 [GRMZM2G003038] or LOC100284053 [GRMZM2G136599] or LOC100283446 [GRMZM2G003038] or AC198353.5_FG004 or LOC100283446 [GRMZM2G003038] or LOC100274531 [GRMZM2G160752] or LOC100283446 [GRMZM2G003038] or LOC100273522 [GRMZM2G037624] or LOC100284053 [GRMZM2G136599] or AC198353.5_FG004 or LOC100284053 [GRMZM2G136599] or LOC100274531 [GRMZM2G160752] or LOC100284053 [GRMZM2G136599] or LOC100273522 [GRMZM2G037624] or AC198353.5_FG004 or LOC100274531 [GRMZM2G160752] or AC198353.5_FG004 or LOC100273522 [GRMZM2G037624] or LOC100274531 [GRMZM2G160752] or LOC100273522 [GRMZM2G037624].
- S-Adenosyl-L-Methionine + 2-Phytyl-1,4-Naphthoquinone => Adenosyl-Homo-Cys + Phylloquinone in the  Bundle Sheath Peroxisome. rxn04674, encoded by LOC100279709 [GRMZM2G105755] or LOC100283446 [GRMZM2G003038] or LOC100279709 [GRMZM2G105755] or LOC100284053 [GRMZM2G136599] or LOC100279709 [GRMZM2G105755] or AC198353.5_FG004 or LOC100279709 [GRMZM2G105755] or LOC100274531 [GRMZM2G160752] or LOC100279709 [GRMZM2G105755] or LOC100273522 [GRMZM2G037624] or LOC100283446 [GRMZM2G003038] or LOC100284053 [GRMZM2G136599] or LOC100283446 [GRMZM2G003038] or AC198353.5_FG004 or LOC100283446 [GRMZM2G003038] or LOC100274531 [GRMZM2G160752] or LOC100283446 [GRMZM2G003038] or LOC100273522 [GRMZM2G037624] or LOC100284053 [GRMZM2G136599] or AC198353.5_FG004 or LOC100284053 [GRMZM2G136599] or LOC100274531 [GRMZM2G160752] or LOC100284053 [GRMZM2G136599] or LOC100273522 [GRMZM2G037624] or AC198353.5_FG004 or LOC100274531 [GRMZM2G160752] or AC198353.5_FG004 or LOC100273522 [GRMZM2G037624] or LOC100274531 [GRMZM2G160752] or LOC100273522 [GRMZM2G037624].
- S-Adenosyl-L-Methionine + 2-Phytyl-1,4-Naphthoquinone => Adenosyl-Homo-Cys + Phylloquinone in the  Mesophyll mitochondria. rxn04674, encoded by LOC100279709 [GRMZM2G105755] or LOC100283446 [GRMZM2G003038] or LOC100279709 [GRMZM2G105755] or LOC100284053 [GRMZM2G136599] or LOC100279709 [GRMZM2G105755] or AC198353.5_FG004 or LOC100279709 [GRMZM2G105755] or LOC100274531 [GRMZM2G160752] or LOC100279709 [GRMZM2G105755] or LOC100273522 [GRMZM2G037624] or LOC100283446 [GRMZM2G003038] or LOC100284053 [GRMZM2G136599] or LOC100283446 [GRMZM2G003038] or AC198353.5_FG004 or LOC100283446 [GRMZM2G003038] or LOC100274531 [GRMZM2G160752] or LOC100283446 [GRMZM2G003038] or LOC100273522 [GRMZM2G037624] or LOC100284053 [GRMZM2G136599] or AC198353.5_FG004 or LOC100284053 [GRMZM2G136599] or LOC100274531 [GRMZM2G160752] or LOC100284053 [GRMZM2G136599] or LOC100273522 [GRMZM2G037624] or AC198353.5_FG004 or LOC100274531 [GRMZM2G160752] or AC198353.5_FG004 or LOC100273522 [GRMZM2G037624] or LOC100274531 [GRMZM2G160752] or LOC100273522 [GRMZM2G037624].
- 4-Hydroxybenzoate + All-Trans-Nonaprenyl Diphosphate => Diphosphate + 3-Nonaprenyl-4-Hydroxybenzoate in the  Mesophyll cytosol. solanesyl-diphosphate 4-hydroxybenzoate nonaprenyltransferase, encoded by LOC100282174 [GRMZM2G080497].
- Cyclic De-Hypoxanthine Futalosine <=> 1,4-Dihydroxy-6-Naphthoate in the  Bundle sheath plastid. R08589, encoded by LOC103647610 [GRMZM2G034471].
- Cyclic De-Hypoxanthine Futalosine <=> 1,4-Dihydroxy-6-Naphthoate in the  Mesophyll plastid. R08589, encoded by LOC103647610 [GRMZM2G034471].
- 3-(4-Hydroxyphenyl)Lactate <=> H2O + 4-Coumarate in the  Mesophyll plastid. 3-(4-hydroxyphenyl)lactate hydro-lyase (4-coumarate-forming), encoded by LOC100273566 [GRMZM2G024482] or LOC100283232 [GRMZM2G055667] or LOC100273566 [GRMZM2G024482] or GRMZM2G151087 or LOC100283232 [GRMZM2G055667] or GRMZM2G151087.

Subsystem: Ubiquinone and other terpenoid-quinone biosynthesis